A KEGG organism pathway
Organism: Streptomyces pactum (Prokaryotes > Bacteria > Actinomycetota > Streptomyces)
The steps and any description are KEGG's general ones. This genome's genes are matched to them by orthology.

Reaction sequence 1:
1) ADP => dADP. dADP + Thioredoxin disulfide + H2O <=> Thioredoxin + ADP (R02017, EC 1.17.4.1). Catalysed by ribonucleoside-diphosphate reductase alpha chain: B1H29_09740, B1H29_12415; ribonucleoside-diphosphate reductase beta chain: B1H29_12420.
2) dADP <=> dATP. ATP + dADP <=> ADP + dATP (R01137, EC 2.7.4.6). Catalysed by nucleoside-diphosphate kinase: B1H29_24430.
3) New starting compound: GDP => dGDP. dGDP + Thioredoxin disulfide + H2O <=> GDP + Thioredoxin (R02019, EC 1.17.4.1). Catalysed by ribonucleoside-diphosphate reductase alpha chain: B1H29_09740, B1H29_12415; ribonucleoside-diphosphate reductase beta chain: B1H29_12420.
4) dGDP <=> dGTP. ATP + dGDP <=> ADP + dGTP (R01857, EC 2.7.4.6). Catalysed by nucleoside-diphosphate kinase: B1H29_24430.
5) New starting compound: CDP => dCDP. dCDP + Thioredoxin disulfide + H2O <=> Thioredoxin + CDP (R02024, EC 1.17.4.1). Catalysed by ribonucleoside-diphosphate reductase alpha chain: B1H29_09740, B1H29_12415; ribonucleoside-diphosphate reductase beta chain: B1H29_12420.
6) dCDP <=> dCTP. ATP + dCDP <=> ADP + dCTP (R02326, EC 2.7.4.6). Catalysed by nucleoside-diphosphate kinase: B1H29_24430.
7) New starting compound: UDP <=> dUDP. dUDP + Thioredoxin disulfide + H2O <=> Thioredoxin + UDP (R02018, EC 1.17.4.1). Catalysed by ribonucleoside-diphosphate reductase alpha chain: B1H29_09740, B1H29_12415; ribonucleoside-diphosphate reductase beta chain: B1H29_12420.
8) dUDP <=> dUTP. ATP + dUDP <=> ADP + dUTP (R02331, EC 2.7.4.6). Catalysed by nucleoside-diphosphate kinase: B1H29_24430.

Reaction sequence 2:
1) UDP <=> dUDP. Reaction R02018 (B1H29_09740, B1H29_12415, B1H29_12420), as in step 7 of reaction sequence 1.
2) dUDP <=> dUTP. Reaction R02331 (B1H29_24430), as in step 8 of reaction sequence 1.
3) dUTP => dUMP. dUTP + H2O <=> dUMP + Diphosphate (R02100, EC 3.6.1.23). Catalysed by dUTP diphosphatase: B1H29_09455.
4) dUMP => dTMP. 5,10-Methylenetetrahydrofolate + dUMP + NADPH + H+ <=> Tetrahydrofolate + dTMP + NADP+ (R06613, EC 2.1.1.148). Catalysed by thymidylate synthase (FAD): B1H29_10070.
5) dTMP => dTDP. ATP + dTMP <=> ADP + dTDP (R02094, EC 2.7.4.9). Catalysed by dTMP kinase: B1H29_16890.
6) dTDP <=> dTTP. ATP + dTDP <=> ADP + dTTP (R02093, EC 2.7.4.6). Catalysed by nucleoside-diphosphate kinase: B1H29_24430.

Reaction sequence 3:
1) IMP => Xanthosine 5'-phosphate. IMP + NAD+ + H2O <=> Xanthosine 5'-phosphate + NADH + H+ (R01130, EC 1.1.1.205). Catalysed by IMP dehydrogenase: B1H29_14635, B1H29_14640.
2) Xanthosine 5'-phosphate => GMP. ATP + Xanthosine 5'-phosphate + Ammonia <=> AMP + Diphosphate + GMP (R01230, EC 6.3.5.2). Catalysed by GMP synthase (glutamine-hydrolysing): B1H29_14565. Alternatively: ATP + Xanthosine 5'-phosphate + L-Glutamine + H2O <=> AMP + Diphosphate + GMP + L-Glutamate (R01231, EC 6.3.5.2). Catalysed by GMP synthase (glutamine-hydrolysing): B1H29_14565.
3) GMP <=> GDP. ATP + GMP <=> ADP + GDP (R00332, EC 2.7.4.8). Catalysed by guanylate kinase: B1H29_30225.
4) GDP <=> GTP. ATP + GDP <=> ADP + GTP (R00330, EC 2.7.4.6). Catalysed by nucleoside-diphosphate kinase: B1H29_24430.

Reaction sequence 4:
1) UMP <=> UDP. ATP + UMP <=> ADP + UDP (R00158, EC 2.7.4.22). Catalysed by uridylate kinase: B1H29_10500.
2) UDP <=> UTP. ATP + UDP <=> ADP + UTP (R00156, EC 2.7.4.6). Catalysed by nucleoside-diphosphate kinase: B1H29_24430.
3) UTP => CTP. ATP + UTP + Ammonia <=> ADP + Orthophosphate + CTP (R00571, EC 6.3.4.2). Catalysed by CTP synthase: B1H29_28660. Alternatively: ATP + UTP + L-Glutamine + H2O <=> ADP + Orthophosphate + CTP + L-Glutamate (R00573, EC 6.3.4.2). Catalysed by CTP synthase: B1H29_28660.
4) CTP <=> CDP. ATP + CDP <=> ADP + CTP (R00570, EC 2.7.4.6). Catalysed by nucleoside-diphosphate kinase: B1H29_24430.

Reaction sequence 5 (genes listed for only part of it):
1) AMP => IMP. Reaction R00181. No gene is listed for this step.
2) IMP => Inosine. IMP + H2O <=> Inosine + Orthophosphate (R01126, EC 3.1.3.5). Catalysed by 5'-nucleotidase: B1H29_19975; 5'-nucleotidase: B1H29_23220.
3) From the substrate of step 1: AMP => Adenosine. AMP + H2O <=> Adenosine + Orthophosphate (R00183, EC 3.1.3.5). Catalysed by 5'-nucleotidase: B1H29_19975; 5'-nucleotidase: B1H29_23220.
4) Adenosine => Inosine. Adenosine + H2O <=> Inosine + Ammonia (R01560, EC 3.5.4.4). Catalysed by adenosine deaminase: B1H29_13960, B1H29_15225, B1H29_33555; purine-nucleoside/S-methyl-5'-thioadenosine phosphorylase / adenosine deaminase: B1H29_26960.
5) Inosine <=> Hypoxanthine. Inosine + Orthophosphate <=> Hypoxanthine + alpha-D-Ribose 1-phosphate (R01863, EC 2.4.2.1). Catalysed by purine-nucleoside phosphorylase: B1H29_13875; purine-nucleoside/S-methyl-5'-thioadenosine phosphorylase / adenosine deaminase: B1H29_26960.
6) Hypoxanthine => Xanthine. Hypoxanthine + NAD+ + H2O <=> Xanthine + NADH + H+ (R01768, EC 1.17.1.4). Catalysed by xanthine dehydrogenase YagR molybdenum-binding subunit: B1H29_02860, B1H29_32245; xanthine dehydrogenase YagS FAD-binding subunit: B1H29_02855, B1H29_32240; xanthine dehydrogenase small subunit: B1H29_13685; xanthine dehydrogenase large subunit: B1H29_13680; xanthine dehydrogenase YagT iron-sulfur-binding subunit: B1H29_02850, B1H29_32235.
7) Xanthine => Urate. Xanthine + NAD+ + H2O <=> Urate + NADH + H+ (R02103, EC 1.17.1.4). Catalysed by xanthine dehydrogenase YagR molybdenum-binding subunit: B1H29_02860, B1H29_32245; xanthine dehydrogenase YagS FAD-binding subunit: B1H29_02855, B1H29_32240; xanthine dehydrogenase small subunit: B1H29_13685; xanthine dehydrogenase large subunit: B1H29_13680; xanthine dehydrogenase YagT iron-sulfur-binding subunit: B1H29_02850, B1H29_32235.

Reaction sequence 6:
1) IMP => N6-(1,2-Dicarboxyethyl)-AMP. GTP + IMP + L-Aspartate <=> GDP + Orthophosphate + N6-(1,2-Dicarboxyethyl)-AMP (R01135, EC 6.3.4.4). Catalysed by adenylosuccinate synthase: B1H29_17330.
2) N6-(1,2-Dicarboxyethyl)-AMP => AMP. N6-(1,2-Dicarboxyethyl)-AMP <=> Fumarate + AMP (R01083, EC 4.3.2.2). Catalysed by adenylosuccinate lyase: B1H29_00780, B1H29_31295, B1H29_36280.
3) AMP <=> ADP. ATP + AMP <=> 2 ADP (R00127, EC 2.7.4.3). Catalysed by adenylate kinase: B1H29_14930.
4) ADP <=> ATP. ATP + NDP <=> ADP + Nucleoside triphosphate (R00331, EC 2.7.4.6). Catalysed by nucleoside-diphosphate kinase: B1H29_24430.

Reaction sequence 7:
1) GMP => Guanosine. GMP + H2O <=> Guanosine + Orthophosphate (R01227, EC 3.1.3.5). Catalysed by 5'-nucleotidase: B1H29_19975; 5'-nucleotidase: B1H29_23220.
2) Guanosine <=> Guanine. Guanosine + Orthophosphate <=> Guanine + alpha-D-Ribose 1-phosphate (R02147, EC 2.4.2.1). Catalysed by purine-nucleoside phosphorylase: B1H29_13875; purine-nucleoside/S-methyl-5'-thioadenosine phosphorylase / adenosine deaminase: B1H29_26960.
3) Guanine => Xanthine. Guanine + H2O <=> Xanthine + Ammonia (R01676, EC 3.5.4.3). Catalysed by guanine deaminase: B1H29_13670.
4) Xanthine => Urate. Reaction R02103 (B1H29_02860, B1H29_32245, B1H29_02855, B1H29_32240, B1H29_13685, B1H29_13680, B1H29_02850, B1H29_32235), as in step 7 of reaction sequence 5.

Further reactions:
  Adenine <=> AMP. AMP + Diphosphate <=> Adenine + 5-Phospho-alpha-D-ribose 1-diphosphate (R00190, EC 2.4.2.7). Catalysed by adenine phosphoribosyltransferase: B1H29_30050.
  Adenine => Hypoxanthine. Adenine + H2O <=> Hypoxanthine + Ammonia (R01244, EC 3.5.4.2). Catalysed by adenine deaminase: B1H29_24780.
  Hypoxanthine => IMP. IMP + Diphosphate <=> Hypoxanthine + 5-Phospho-alpha-D-ribose 1-diphosphate (R01132, EC 2.4.2.8). Catalysed by hypoxanthine phosphoribosyltransferase: B1H29_16710.
  GMP => IMP. IMP + Ammonia + NADP+ <=> GMP + NADPH + H+ (R01134, EC 1.7.1.7). Catalysed by GMP reductase: B1H29_30280.
  dGTP => Deoxyguanosine. dGTP + H2O <=> Deoxyguanosine + Triphosphate (R01856, EC 3.1.5.1). Catalysed by dGTPase: B1H29_25130.
  dGMP => Deoxyguanosine. dGMP + H2O <=> Deoxyguanosine + Orthophosphate (R01968, EC 3.1.3.5). Catalysed by 5'-nucleotidase: B1H29_19975; 5'-nucleotidase: B1H29_23220.
  Deoxyguanosine <=> Guanine. Deoxyguanosine + Orthophosphate <=> Guanine + 2-Deoxy-D-ribose 1-phosphate (R01969, EC 2.4.2.1). Catalysed by purine-nucleoside phosphorylase: B1H29_13875.
  Guanine => GMP. GMP + Diphosphate <=> Guanine + 5-Phospho-alpha-D-ribose 1-diphosphate (R01229, EC 2.4.2.8). Catalysed by hypoxanthine phosphoribosyltransferase: B1H29_16710.
  dGMP <=> dGDP. ATP + dGMP <=> ADP + dGDP (R02090, EC 2.7.4.8). Catalysed by guanylate kinase: B1H29_30225.
  Cytosine => Uracil. Cytosine + H2O <=> Uracil + Ammonia (R00974, EC 3.5.4.1). Catalysed by cytosine/creatinine deaminase: B1H29_15290.
  Uracil => UMP. UMP + Diphosphate <=> Uracil + 5-Phospho-alpha-D-ribose 1-diphosphate (R00966, EC 2.4.2.9). Catalysed by uracil phosphoribosyltransferase: B1H29_19270; pyrimidine operon attenuation protein / uracil phosphoribosyltransferase: B1H29_30180.
  UMP => Uridine. UMP + H2O <=> Uridine + Orthophosphate (R00963, EC 3.1.3.5). Catalysed by 5'-nucleotidase: B1H29_19975; 5'-nucleotidase: B1H29_23220.
  CMP => Cytidine. CMP + H2O <=> Cytidine + Orthophosphate (R00511, EC 3.1.3.5). Catalysed by 5'-nucleotidase: B1H29_19975; 5'-nucleotidase: B1H29_23220.
  CMP <=> CDP. ATP + CMP <=> ADP + CDP (R00512, EC 2.7.4.25). Catalysed by CMP/dCMP kinase: B1H29_28740.
  Cytidine => Uridine. Cytidine + H2O <=> Uridine + Ammonia (R01878, EC 3.5.4.5). Catalysed by cytidine deaminase: B1H29_01730, B1H29_14005.
  dUMP => dUDP. ATP + dUMP <=> ADP + dUDP (R02098, EC 2.7.4.9). Catalysed by dTMP kinase: B1H29_16890.
  dUMP => Deoxyuridine. dUMP + H2O <=> Deoxyuridine + Orthophosphate (R02102, EC 3.1.3.5). Catalysed by 5'-nucleotidase: B1H29_19975; 5'-nucleotidase: B1H29_23220.
  Deoxyuridine => dUMP. ATP + Deoxyuridine <=> ADP + dUMP (R02099, EC 2.7.1.21). Catalysed by thymidine kinase: B1H29_09540.
  dCMP => Deoxycytidine. dCMP + H2O <=> Deoxycytidine + Orthophosphate (R01664, EC 3.1.3.5). Catalysed by 5'-nucleotidase: B1H29_19975; 5'-nucleotidase: B1H29_23220.
  dCMP <=> dCDP. ATP + dCMP <=> ADP + dCDP (R01665, EC 2.7.4.25). Catalysed by CMP/dCMP kinase: B1H29_28740.
  Deoxycytidine => Deoxyuridine. Deoxycytidine + H2O <=> Deoxyuridine + Ammonia (R02485, EC 3.5.4.5). Catalysed by cytidine deaminase: B1H29_01730, B1H29_14005.
  dCTP => dUTP. dCTP + H2O <=> dUTP + Ammonia (R02325, EC 3.5.4.13). Catalysed by dCTP deaminase: B1H29_17585.
  dTMP => Thymidine. dTMP + H2O <=> Thymidine + Orthophosphate (R01569, EC 3.1.3.5). Catalysed by 5'-nucleotidase: B1H29_19975; 5'-nucleotidase: B1H29_23220.
  Thymidine => dTMP. ATP + Thymidine <=> ADP + dTMP (R01567, EC 2.7.1.21). Catalysed by thymidine kinase: B1H29_09540.
  Thymidine <=> Thymine. Thymidine + Orthophosphate <=> Thymine + 2-Deoxy-D-ribose 1-phosphate (R01570, EC 2.4.2.4). Catalysed by thymidine phosphorylase: B1H29_14000.
  dTTP => dTMP. dTTP + H2O <=> dTMP + Diphosphate (R11323, EC 3.6.1.-). Catalysed by nucleoside triphosphate pyrophosphatase: B1H29_13845.
  Adenosine <=> AMP. ATP + Adenosine <=> ADP + AMP (R00185, EC 2.7.1.20). Catalysed by adenosine kinase: B1H29_26560.
  Adenosine <=> Adenine. Adenosine + Orthophosphate <=> Adenine + alpha-D-Ribose 1-phosphate (R01561, EC 2.4.2.1). Catalysed by purine-nucleoside phosphorylase: B1H29_13875; purine-nucleoside/S-methyl-5'-thioadenosine phosphorylase / adenosine deaminase: B1H29_26960.
  Xanthine => Xanthosine 5'-phosphate. Xanthosine 5'-phosphate + Diphosphate <=> Xanthine + 5-Phospho-alpha-D-ribose 1-diphosphate (R02142, EC 2.4.2.8). Catalysed by hypoxanthine phosphoribosyltransferase: B1H29_16710.
  Xanthosine 5'-phosphate => Xanthosine. Xanthosine 5'-phosphate + H2O <=> Xanthosine + Orthophosphate (R02719, EC 3.1.3.5). Catalysed by 5'-nucleotidase: B1H29_19975; 5'-nucleotidase: B1H29_23220.
  Xanthosine <=> Xanthine. Xanthosine + Orthophosphate <=> Xanthine + alpha-D-Ribose 1-phosphate (R02297, EC 2.4.2.1). Catalysed by purine-nucleoside phosphorylase: B1H29_13875.
  UTP => UMP. UTP + H2O <=> UMP + Diphosphate (R00662, EC 3.6.1.-). Catalysed by nucleoside triphosphate pyrophosphatase: B1H29_13845.
  CTP => CMP. CTP + H2O <=> CMP + Diphosphate (R00515, EC 3.6.1.-). Catalysed by nucleoside triphosphate pyrophosphatase: B1H29_13845.
  XTP => Xanthosine 5'-phosphate. XTP + H2O <=> Xanthosine 5'-phosphate + Diphosphate (R02720, EC 3.6.1.66). Catalysed by XTP/dITP diphosphohydrolase: B1H29_22980.
  dIDP <=> dITP. ATP + dIDP <=> ADP + dITP (R03530, EC 2.7.4.6). Catalysed by nucleoside-diphosphate kinase: B1H29_24430.
  dITP => 2'-Deoxyinosine 5'-phosphate. dITP + H2O <=> 2'-Deoxyinosine 5'-phosphate + Diphosphate (R03531, EC 3.6.1.66). Catalysed by XTP/dITP diphosphohydrolase: B1H29_22980.
  2'-Deoxyinosine 5'-phosphate => Deoxyinosine. 2'-Deoxyinosine 5'-phosphate + H2O <=> Deoxyinosine + Orthophosphate (R12958, EC 3.1.3.5). Catalysed by 5'-nucleotidase: B1H29_19975; 5'-nucleotidase: B1H29_23220.
  Deoxyinosine <=> Hypoxanthine. Deoxyinosine + Orthophosphate <=> Hypoxanthine + 2-Deoxy-D-ribose 1-phosphate (R02748, EC 2.4.2.1). Catalysed by purine-nucleoside phosphorylase: B1H29_13875.
  IDP <=> ITP. ATP + IDP <=> ADP + ITP (R00722, EC 2.7.4.6). Catalysed by nucleoside-diphosphate kinase: B1H29_24430.
  dAMP <=> dADP. ATP + dAMP <=> ADP + dADP (R01547, EC 2.7.4.3). Catalysed by adenylate kinase: B1H29_14930.
  dAMP => Deoxyadenosine. dAMP + H2O <=> Deoxyadenosine + Orthophosphate (R02088, EC 3.1.3.5). Catalysed by 5'-nucleotidase: B1H29_19975; 5'-nucleotidase: B1H29_23220.
  Deoxyadenosine => Deoxyinosine. Deoxyadenosine + H2O <=> Deoxyinosine + Ammonia (R02556, EC 3.5.4.4). Catalysed by adenosine deaminase: B1H29_13960, B1H29_15225, B1H29_33555.
  Deoxyadenosine <=> Adenine. Deoxyadenosine + Orthophosphate <=> Adenine + 2-Deoxy-D-ribose 1-phosphate (R02557, EC 2.4.2.1). Catalysed by purine-nucleoside phosphorylase: B1H29_13875.

Name of this pathway: Nucleotide metabolism - Streptomyces pactum
KEGG pathway spac01232
Class: Pathway map

Modules complete in this genome:
  Adenine ribonucleotide biosynthesis, IMP => ADP,ATP (M00049)
  Guanine ribonucleotide biosynthesis, IMP => GDP,GTP (M00050)
  Pyrimidine ribonucleotide biosynthesis, UMP => UDP/UTP,CDP/CTP (M00052)
  Deoxyribonucleotide biosynthesis, ADP/GDP/CDP/UDP => dATP/dGTP/dCTP/dUTP (M00053)
  Pyrimidine deoxyribonucleotide biosynthesis, UDP => dTTP (M00938)
  Guanine ribonucleotide degradation, GMP => Urate (M00959)
  Adenine ribonucleotide degradation, AMP => Urate (M00958)
